AGORA2 Escherichia coli KTE133: Unassigned
Organism: Escherichia coli KTE133
5 reactions and 10 genes.

1. Propanoate:CoA ligase (AMP-forming) irreversible (r0318i)
   ATP + proton + Propionate -> Propinol adenylate + Diphosphate  (cytosol)
   Genes: WP_000078222.1 or WIW_RS02370

2. Propinol Adenylate:Coa Ligase (AMP-Forming) Ec:6.2.1.17 Ec:6.2.1.1 (r0220)
   Propinol adenylate + Coenzyme A <-> AMP + proton + Propanoyl-CoA  (cytosol)
   Genes: WP_000078222.1 or WIW_RS02370

3. ATP:(R)-Glycerate 3-Phosphotransferase Ec:2.7.1.31 (r0339)
   ATP + D-glycerate -> 3-Phospho-D-glycerate + ADP + proton  (cytosol)
   Genes: (WP_000706582.1 or WP_001350199.1 or WIW_RS00405 or WIW_RS20065) or (WIW_RS10700 or WIW_RS14860 or WP_001350223.1)

4. Isocitrate:NADP+ Oxidoreductase (Decarboxylating) Ec:1.1.1.42 (r0422)
   Isocitrate + Nicotinamide adenine dinucleotide phosphate <-> oxalatosuccinate(3-) + proton + Nicotinamide adenine dinucleotide phosphate - reduced  (cytosol)
   Genes: WIW_RS17065

5. Oxalosuccinate:NADP+ Oxidoreductase (Decarboxylating) Ec:1.1.1.42 (r0082)
   oxalatosuccinate(3-) + proton -> 2-Oxoglutarate + Carbon dioxide  (cytosol)
   Genes: WIW_RS17065